Streptomycin biosynthesis in Levilactobacillus brevis
Subsystem of Lactobacillus brevis strain JK09-- (Tjmoutinho/Lactobacillus), a genome-scale metabolic model of Levilactobacillus brevis. It holds 4 reactions and 5 genes.
The model file names no subsystems; reactions are grouped by the subsystem or pathway that their identifiers have in BiGG, VMH, KEGG or MetaCyc, so a group may be only a fragment of its pathway.

reaction | equation | compartment | EC | gene rule | PMID
rxn01997_c: dTDPglucose 4,6-hydro-lyase | dTDPglucose -> H2O + dTDP-4-oxo-6-deoxy-D-glucose | cytosol | 4.2.1.46 | 1580_._132_._peg_._2237 | -
rxn00883_c: 1D-myo-Inositol 3-phosphate phosphohydrolase | H2O + Inositol 3-phosphate -> Phosphate + L-Inositol | cytosol | 3.1.3.25 | 1580_._132_._peg_._973 | -
rxn01593_c: ATP:streptomycin 6-phosphotransferase | ATP + Streptomycin <-> ADP + Streptomycin 6-phosphate | cytosol | 2.7.1.72 | 1580_._132_._peg_._1202 or 1580_._132_._peg_._1759 | -
rxn00216_c: ATP:D-glucose 6-phosphotransferase | ATP + D-Glucose <-> ADP + H+ + D-glucose-6-phosphate | cytosol | 2.7.1.1, 2.7.1.2 | 1580_._132_._peg_._2325 | -

Genes: 1580_._132_._peg_._2237, 1580_._132_._peg_._973, 1580_._132_._peg_._1202, 1580_._132_._peg_._1759, 1580_._132_._peg_._2325